Porphyrin and chlorophyll metabolism in an organism or community that the file does not name
Subsystem of hypothetical_demethylation_iNovo (GLBRC/iNovo), a genome-scale metabolic model of an organism or community that the file does not name. It holds 8 reactions and 9 genes.
The model file names no subsystems; reactions are grouped by the subsystem or pathway that their identifiers have in BiGG, VMH, KEGG or MetaCyc, so a group may be only a fragment of its pathway.

1. 5-aminolevulinate hydro-lyase (adding 5-aminolevulinate and cyclizing; porphobilinogen-forming)
   2 5-Aminolevulinate -> Porphobilinogen + 2 H2O  (cytosol)
   Genes: Saro_0073

2. porphobilinogen:(4-[2-carboxyethyl]-3-[carboxymethyl]pyrrol-2-yl)methyltransferase (hydrolysing)
   4 Porphobilinogen + H2O -> Hydroxymethylbilane + 4 Ammonia  (cytosol)
   Genes: Saro_2786

3. Hydroxymethylbilane hydro-lyase(cyclizing)
   Hydroxymethylbilane -> Uroporphyrinogen III + H2O  (cytosol)
   Genes: Saro_2787

4. Uroporphyrinogen-III carboxy-lyase
   Uroporphyrinogen III -> Coproporphyrinogen III + 4 CO2  (cytosol)
   Genes: Saro_0118

5. Coproporphyrinogen:oxygen oxidoreductase(decarboxylating)
   Coproporphyrinogen III + Oxygen -> Protoporphyrinogen IX + 2 CO2 + 2 H2O  (cytosol)
   Genes: Saro_2536 or Saro_2063 or Saro_2569

6. protoporphyrinogen-IX:oxygen oxidoreductase
   Protoporphyrinogen IX + 3 Oxygen -> Protoporphyrin + 3 Hydrogen peroxide  (cytosol)
   Genes: unknown gene

7. protoheme ferro-lyase (protoporphyrin-forming)
   Protoporphyrin + Fe2+ -> Protoheme + 2 H+  (cytosol)
   Genes: Saro_3336

8. (2E,6E)-farnesyl-diphosphate:protoheme IX farnesyltranstransferase
   Protoheme + H2O + trans,trans-Farnesyl diphosphate -> Heme O + Diphosphate  (cytosol)
   Genes: Saro_0915

Genes: Saro_0073, Saro_2786, Saro_3336, Saro_2787, Saro_0118, Saro_2536, Saro_2063, Saro_2569, Saro_0915